inosine-5'-phosphate biosynthesis I in an organism or community that the file does not name
Subsystem of DL (cumbof/muODE), a genome-scale metabolic model of an organism or community that the file does not name. It holds 3 reactions and 2 genes.

1. N6-(1,2-dicarboxyethyl)AMP AMP-lyase (fumarate-forming) (rxn00800_c0), EC 4.3.2.2
   Adenylosuccinate ⇌ AMP + Fumarate  (cytosol)
   Genes: CP102280_1_1187

2. 1-(5'-Phosphoribosyl)-5-amino-4-(N-succinocarboxamide)-imidazole AMP-lyase (rxn03136_c0), EC 4.3.2.2
   SAICAR ⇌ H+ + Fumarate + AICAR  (cytosol)
   Genes: CP102280_1_1187

3. 1-(5-Phosphoribosyl)-5-amino-4-carboxyimidazole:L-aspartate ligase (ADP-forming) (rxn03147_c0), EC 6.3.2.6
   ATP + L-Aspartate + 5'-Phosphoribosyl-4-carboxy-5-aminoimidazole → Phosphate + H+ + ADP + SAICAR  (cytosol)
   Genes: CP102280_1_2281

Genes: CP102280_1_1187, CP102280_1_2281